1359162.3 (emmamglass/Bacterial_Pathogens_GENRE_Database): Ubiquinone and other terpenoid-quinone biosynthesis
Organism: Anaplasma phagocytophilum str. Webster
16 reactions and 10 genes.
The model file names no subsystems; reactions are grouped by the subsystem or pathway that their identifiers have in BiGG, VMH, KEGG or MetaCyc, so a group may be only a fragment of its pathway.
The model names genes by KEGG entries, such as aph:APH_0606. These are probably homologs, not this organism's own genes.

1. R05614, EC 2.1.1.64
   2-Octaprenyl-3-methyl-5-hydroxy-6-methoxy-1,4-benzoquinone + S-Adenosyl-L-methionine <-> Ubiquinone-8 + S-Adenosyl-homocysteine + 3 H+  (cytosol)
   Genes: aph:APH_0606 or srd:SD10_10950

2. S-Adenosyl-L-Methionine:3-(All-Trans-Octaprenyl)Benzene-1,2-Diol 2-O-Methyltransferase, EC 2.1.1.222
   2-Octaprenyl-6-hydroxyphenol + S-Adenosyl-L-methionine <-> 2-Octaprenyl-6-methoxyphenol + S-Adenosyl-homocysteine + H+  (cytosol)
   Genes: aph:APH_0606 or srd:SD10_10950

3. S-Adenosyl-L-Methionine:3-Polyprenylcatechol 1-O-Methyltransferase;, EC 2.1.1.-, 2.1.1.222
   3-Polyprenylcatechol + S-Adenosyl-L-methionine <-> 2-Polyprenyl-6-methoxyphenol + S-Adenosyl-homocysteine + H+  (cytosol)
   Genes: aph:APH_0606 or srd:SD10_10950

4. R08781, EC 2.1.1.114, 2.1.1.64
   2-Polyprenyl-3-methyl-5-hydroxy-6-methoxy-1,4-benzoquinone + S-Adenosyl-L-methionine <-> Q + S-Adenosyl-homocysteine  (cytosol)
   Genes: aph:APH_0606 or srd:SD10_10950

5. R08774, EC 2.1.1.201
   2-Polyprenyl-6-methoxy-1,4-benzoquinone + S-Adenosyl-L-methionine <-> 2-Polyprenyl-3-methyl-6-methoxy-1,4-benzoquinone + S-Adenosyl-homocysteine + H+  (cytosol)
   Genes: aph:APH_1075

6. S-Adenosyl-L-Methione:Demethylmenaquinone Methyltransferase, EC 2.1.1.163
   2dmmq7 + S-Adenosyl-L-methionine <-> mql7 + S-Adenosyl-homocysteine + H+  (cytosol)
   Genes: aph:APH_1075

7. S-adenosyl-L-methione:demethylmenaquinol methyltransferase, EC 2.1.1.163
   Demethylmenaquinol + S-Adenosyl-L-methionine <-> Menaquinol + S-Adenosyl-homocysteine + H+  (cytosol)
   Genes: aph:APH_1075

8. R08775, EC 1.14.13.-
   NADPH + O2 + 2-Polyprenyl-3-methyl-6-methoxy-1,4-benzoquinone <-> 2-Polyprenyl-3-methyl-5-hydroxy-6-methoxy-1,4-benzoquinone + H2O + NADP  (cytosol)
   Genes: apy:YYU_04155

9. R08773, EC 1.14.13.-
   O2 + 2-Polyprenyl-6-methoxyphenol <-> 2-Polyprenyl-6-methoxy-1,4-benzoquinone + H2O  (cytosol)
   Genes: aph:APH_0009

10. 4-hydroxy-3-polyprenylbenzoate carboxy-lyase, EC 4.1.1.-
   2-Polyprenylphenol + CO2 <-> 4-Hydroxy-3-polyprenylbenzoate + H+  (cytosol)
   Genes: aph:APH_1360 or apd:YYY_03520

11. Polyisopentenylpyrolinate:4-hydroxybenzoate nonaprenyltransferase, EC 2.5.1.-, 2.5.1.39
   Polyprenyl diphosphate + 4-Hydroxybenzoate <-> PPi + H+ + 4-Hydroxy-3-polyprenylbenzoate  (cytosol)
   Genes: aph:APH_0310

12. 5-Enolpyruvoyl-6-Hydroxy-2-Succinylcyclohex-3-Ene-1-Carboxylate Pyruvate-Lyase [(1R,6R)-6-Hydroxy-2-Succinylcyclohexa-2,4-Diene-1-Carboxylate-Forming], EC 4.2.99.20
   2-Succinyl-5-enolpyruvyl-6-hydroxy-3-cyclohexene-1-carboxylate -> SHCHC + Pyruvate  (cytosol)
   Genes: meku:HUW50_02925

13. All-Trans-Octaprenyl-Diphosphate:4-Hydroxybenzoate 3-Octaprenyltransferase, EC 2.5.1.-, 2.5.1.39
   Farnesylfarnesylgeraniol + 4-Hydroxybenzoate -> PPi + H+ + 3-Octaprenyl-4-hydroxybenzoate  (cytosol)
   Genes: aph:APH_0310

14. rxn03397_c, EC 2.1.1.201
   2-Octaprenyl-6-methoxy-1,4-benzoquinone + S-Adenosyl-L-methionine -> 2-Octaprenyl-3-methyl-6-methoxy-1,4-benzoquinone + S-Adenosyl-homocysteine + H+  (cytosol)
   Genes: aph:APH_1075

15. rxn04674, EC 2.1.1.163
   Demethylphylloquinone + S-Adenosyl-L-methionine -> Vitamin K1 + S-Adenosyl-homocysteine + H+  (cytosol)
   Genes: aph:APH_1075

16. Tyrosine Transaminase, EC 2.6.1.1, 2.6.1.5, 2.6.1.57
   2-Oxoglutarate + L-Tyrosine <-> p-hydroxyphenylpyruvate + L-Glutamate  (cytosol)
   Genes: aph:APH_0660